P3_C10 (Mvgnu/glyclact): Transport, extracellular
Organism: an organism or community that the file does not name
49 reactions and 63 genes.
The model file names no subsystems; reactions are grouped by the subsystem or pathway that their identifiers have in BiGG, VMH, KEGG or MetaCyc, so a group may be only a fragment of its pathway.

1. 4 aminobutyrate reversible transport in via proton symport
   4-Aminobutanoate [extracellular space] + H+ [extracellular space] => 4-Aminobutanoate [cytosol] + H+ [cytosol]
   Genes: DEICAJGL_00637

2. Acetaldehyde reversible transport
   Acetaldehyde [extracellular space] <=> Acetaldehyde [cytosol]
   Genes: none (spontaneous)

3. N-acetyl-D-mannosamine transport via PTS
   N-Acetyl-D-mannosamine [extracellular space] + Phosphoenolpyruvate [cytosol] => N-Acetyl-D-mannosamine 6-phosphate [cytosol] + Pyruvate [cytosol]
   Genes: DEICAJGL_02831

4. 2 oxoglutarate reversible transport via symport
   2-Oxoglutarate [extracellular space] + H+ [extracellular space] => 2-Oxoglutarate [cytosol] + H+ [cytosol]
   Genes: DEICAJGL_04021

5. L alanine reversible transport via proton symport
   L-Alanine [extracellular space] + H+ [extracellular space] => L-Alanine [cytosol] + H+ [cytosol]
   Genes: DEICAJGL_00426 or DEICAJGL_01237 or DEICAJGL_03225

6. Alanine-Sodium symporter
   L-Alanine [extracellular space] + Sodium [extracellular space] => L-Alanine [cytosol] + Sodium [cytosol]
   Genes: DEICAJGL_00426 or DEICAJGL_01049 or DEICAJGL_02231

7. L arganine reversible transport via proton symport
   L-Arginine [extracellular space] + H+ [extracellular space] => L-Arginine [cytosol] + H+ [cytosol]
   Genes: DEICAJGL_01093 or DEICAJGL_03220 or DEICAJGL_04214 or DEICAJGL_05914

8. ARGtiDF
   L-Arginine [extracellular space] <=> L-Arginine [cytosol]
   Genes: DEICAJGL_04362

9. L-asparagine transport in via sodium symport
   L-Asparagine [extracellular space] + Sodium [extracellular space] => L-Asparagine [cytosol] + Sodium [cytosol]
   Genes: DEICAJGL_01049

10. Biotin uptake
   Biotin [extracellular space] + H+ [extracellular space] => Biotin [cytosol] + H+ [cytosol]
   Genes: DEICAJGL_05707

11. Cytidine transport in via sodium symport
   Cytidine [extracellular space] + Sodium [extracellular space] => Cytidine [cytosol] + Sodium [cytosol]
   Genes: DEICAJGL_02781

12. Deoxyadenosine transport in via proton symport
   Deoxyadenosine [extracellular space] + H+ [extracellular space] => Deoxyadenosine [cytosol] + H+ [cytosol]
   Genes: DEICAJGL_02781

13. Deoxycytidine transport in via proton symport
   Deoxycytidine [extracellular space] + H+ [extracellular space] => Deoxycytidine [cytosol] + H+ [cytosol]
   Genes: DEICAJGL_00271 or DEICAJGL_01086 or DEICAJGL_02781 or DEICAJGL_04126

14. Deoxyguanosine transport in via proton symport
   Deoxyguanosine [extracellular space] + H+ [extracellular space] => Deoxyguanosine [cytosol] + H+ [cytosol]
   Genes: DEICAJGL_02781

15. Deoxyinosine transport in via proton symport
   Deoxyinosine [extracellular space] + H+ [extracellular space] => Deoxyinosine [cytosol] + H+ [cytosol]
   Genes: DEICAJGL_02781

16. Deoxyribose transport via ABC system
   ATP [cytosol] + Deoxyribose [extracellular space] + H2O [cytosol] => ADP [cytosol] + Deoxyribose [cytosol] + H+ [cytosol] + Phosphate [cytosol]
   Genes: DEICAJGL_03198 and DEICAJGL_03199 and DEICAJGL_03200 and DEICAJGL_03201

17. Deoxyuridine transport in via proton symport
   Deoxyuridine [extracellular space] + H+ [extracellular space] => Deoxyuridine [cytosol] + H+ [cytosol]
   Genes: DEICAJGL_02781

18. Iron  II  transport
   Fe2+ [extracellular space] => Fe2+ [cytosol]
   Genes: DEICAJGL_03151 or DEICAJGL_03153 or DEICAJGL_04412 or DEICAJGL_04501 or DEICAJGL_05229 or DEICAJGL_05492 or DEICAJGL_05730

19. Fructose transport via PEP:Pyr PTS (f6p generating)
   D-Fructose [extracellular space] + Phosphoenolpyruvate [cytosol] => D-Fructose 6-phosphate [cytosol] + Pyruvate [cytosol]
   Genes: DEICAJGL_00630

20. D-glucose transport in via proton symport
   D-Glucose [extracellular space] + H+ [extracellular space] => D-Glucose [cytosol] + H+ [cytosol]
   Genes: DEICAJGL_03964

21. Glyceraldehyde facilitated diffusion
   D-Glyceraldehyde [extracellular space] <=> D-Glyceraldehyde [cytosol]
   Genes: DEICAJGL_03054

22. Glycerol transport via channel
   Glycerol [cytosol] <=> Glycerol [extracellular space]
   Genes: DEICAJGL_03053 or DEICAJGL_03054

23. Glycine reversible transport via proton symport
   Glycine [extracellular space] + H+ [extracellular space] => Glycine [cytosol] + H+ [cytosol]
   Genes: DEICAJGL_03574

24. Glycine transport via sodium symport
   Glycine [extracellular space] + Sodium [extracellular space] => Glycine [cytosol] + Sodium [cytosol]
   Genes: DEICAJGL_01049

25. Guanine reversible transport via proton symport
   Guanine [extracellular space] + H+ [extracellular space] => Guanine [cytosol] + H+ [cytosol]
   Genes: DEICAJGL_01061 or DEICAJGL_04303 or DEICAJGL_05952

26. H2O transport via diffusion
   H2O [extracellular space] <=> H2O [cytosol]
   Genes: none (spontaneous)

27. Hypoxanthine reversible transport via proton symport
   H+ [extracellular space] + Hypoxanthine [extracellular space] => H+ [cytosol] + Hypoxanthine [cytosol]
   Genes: DEICAJGL_01061 or DEICAJGL_04303 or DEICAJGL_05952

28. Potassium reversible transport  via proton symport
   H+ [extracellular space] + Potassium [extracellular space] => H+ [cytosol] + Potassium [cytosol]
   Genes: DEICAJGL_00950 or DEICAJGL_03581 or (DEICAJGL_00113 and DEICAJGL_05696) or (DEICAJGL_00950 and DEICAJGL_04753)

29. Lactose transport via proton symport
   H+ [extracellular space] + Lactose [extracellular space] => H+ [cytosol] + Lactose [cytosol]

30. L lysine reversible transport via proton symport
   H+ [extracellular space] + L-Lysine [extracellular space] => H+ [cytosol] + L-Lysine [cytosol]
   Genes: DEICAJGL_01168

31. D mannose transport in via proton symport
   H+ [extracellular space] + D-Mannose [extracellular space] => H+ [cytosol] + D-Mannose [cytosol]
   Genes: DEICAJGL_03964

32. Nicotinic acid transport
   Nicotinate [extracellular space] <=> Nicotinate [cytosol]
   Genes: DEICAJGL_00487

33. Sodium proton antiporter  HNA is 11
   H+ [extracellular space] + Sodium [cytosol] => H+ [cytosol] + Sodium [extracellular space]
   Genes: DEICAJGL_00438 or DEICAJGL_02790 or DEICAJGL_03166 or DEICAJGL_03822 or (DEICAJGL_01263 and DEICAJGL_01264 and DEICAJGL_01265)

34. Ammonia reversible transport
   Ammonium [extracellular space] <=> Ammonium [cytosol]
   Genes: DEICAJGL_02947

35. Heme transport
   Protoheme [extracellular space] <=> Protoheme [cytosol]
   Genes: DEICAJGL_02618 or DEICAJGL_04782

36. Phosphate reversible transport via symport
   H+ [extracellular space] + Phosphate [extracellular space] => H+ [cytosol] + Phosphate [cytosol]
   Genes: DEICAJGL_02545

37. Pantothenate reversible transport via proton symport
   H+ [extracellular space] + (R)-Pantothenate [extracellular space] => H+ [cytosol] + (R)-Pantothenate [cytosol]
   Genes: DEICAJGL_02382

38. L proline reversible transport via proton symport
   H+ [extracellular space] + L-Proline [extracellular space] => H+ [cytosol] + L-Proline [cytosol]
   Genes: DEICAJGL_01113 or DEICAJGL_03157 or DEICAJGL_03172 or DEICAJGL_04612

39. Putrescine/ornithine antiporter
   Ornithine [cytosol] + Putrescine [extracellular space] <=> Ornithine [extracellular space] + Putrescine [cytosol]
   Genes: DEICAJGL_00469

40. Pyruvate transport in via proton symport
   H+ [extracellular space] + Pyruvate [extracellular space] => H+ [cytosol] + Pyruvate [cytosol]
   Genes: DEICAJGL_04071

41. Spermidine transport in via proton antiport
   H+ [extracellular space] + Spermidine [cytosol] => H+ [cytosol] + Spermidine [extracellular space]
   Genes: DEICAJGL_04224

42. Thymidine transport in via sodium symport
   Sodium [extracellular space] + Thymidine [extracellular space] => Sodium [cytosol] + Thymidine [cytosol]
   Genes: DEICAJGL_02781

43. Uridine transport in via proton symport
   H+ [extracellular space] + Uridine [extracellular space] => H+ [cytosol] + Uridine [cytosol]
   Genes: DEICAJGL_00271 or DEICAJGL_01086 or DEICAJGL_04126

Boundary reactions, extracellular space, both ways: L Arabinitol; Ethanolamine; Octadecenoate (n-C18:1).

Boundary reactions, cytosol, both ways: D-Aspartate; Phenylacetaldehyde.

Boundary reactions, extracellular space, leaves the system: NMN.